Macromolecule biosynthesis in Listeria monocytogenes (part 17 of 76)
Subsystem of Listeria_monocytogenes_FSL_J1-194_SEED_model (yw595/SEED), a genome-scale metabolic model of Listeria monocytogenes. It holds 3 reactions and 139 genes.

reaction | equation | compartment | EC | gene rule | PMID
(continued) peg.1551 and peg.1749 and peg.3412 and peg.2907 and peg.1829 and peg.1440 and peg.3194 and peg.2922 and peg.2889 and peg.3544 and peg.1821 and peg.1780 and peg.3063 and peg.2902 and peg.2926 and peg.1174 and peg.1362 and peg.3259 and peg.3261 and peg.3543 and peg.2843 and peg.1779 and peg.2918 and peg.2917 and peg.2075 and peg.2953 and peg.3360 and peg.2921 and peg.2890 and peg.1795 and peg.2911 and peg.2916 and peg.1748 and peg.2908 and peg.1421 and peg.1441 and peg.1482 and peg.1750 and peg.1194 and peg.2920 and peg.2927 and peg.1387 and peg.1360 and peg.1549 and peg.3267 and peg.3545 and peg.1783 and peg.2928 and peg.2903 and peg.3536 and peg.2899 and peg.1900 and peg.1466) or (peg.3422 and peg.2910 and peg.2909 and peg.2925 and peg.2915 and peg.3530 and peg.2913 and peg.2924 and peg.2923 and peg.2825 and peg.1918 and peg.1494 and peg.2385 and peg.1032 and peg.1468 and peg.2952 and peg.1635 and peg.1630 and peg.2919 and peg.1375 and peg.2901 and peg.1031 and peg.1551 and peg.1749 and peg.3412 and peg.2907 and peg.1829 and peg.1440 and peg.3194 and peg.2922 and peg.2889 and peg.3544 and peg.1821 and peg.1780 and peg.3063 and peg.2902 and peg.2926 and peg.1174 and peg.1362 and peg.3259 and peg.3261 and peg.3543 and peg.2843 and peg.1779 and peg.2918 and peg.2917 and peg.2075 and peg.2953 and peg.3360 and peg.2921 and peg.2890 and peg.1795 and peg.2911 and peg.2916 and peg.1748 and peg.2908 and peg.1421 and peg.1441 and peg.1482 and peg.1750 and peg.1194 and peg.2920 and peg.2927 and peg.1387 and peg.1360 and peg.1549 and peg.3267 and peg.3545 and peg.1783 and peg.2928 and peg.2903 and peg.3536 and peg.2899 and peg.1900 and peg.1466) or (peg.3422 and peg.2910 and peg.2909 and peg.2925 and peg.2915 and peg.3530 and peg.2912 and peg.2924 and peg.2923 and peg.2825 and peg.1918 and peg.1493 and peg.2384 and peg.1032 and peg.1468 and peg.2952 and peg.1635 and peg.1630 and peg.2919 and peg.1375 and peg.2901 and peg.1031 and peg.1551 and peg.1749 and peg.3412 and peg.2907 and peg.1829 and peg.1440 and peg.3194 and peg.2922 and peg.2889 and peg.3544 and peg.1821 and peg.1780 and peg.3063 and peg.2902 and peg.2926 and peg.1174 and peg.1362 and peg.3259 and peg.3261 and peg.3543 and peg.2843 and peg.1779 and peg.2918 and peg.2917 and peg.2075 and peg.2953 and peg.3360 and peg.2921 and peg.2890 and peg.1795 and peg.2911 and peg.2916 and peg.1748 and peg.2908 and peg.1421 and peg.1441 and peg.1482 and peg.1750 and peg.1194 and peg.2920 and peg.2927 and peg.1387 and peg.1360 and peg.1549 and peg.3267 and peg.3545 and peg.1783 and peg.2928 and peg.2903 and peg.3536 and peg.2899 and peg.1900 and peg.1466) or (peg.3422 and peg.2910 and peg.2909 and peg.2925 and peg.2915 and peg.3530 and peg.2913 and peg.2924 and peg.2923 and peg.2825 and peg.1918 and peg.1493 and peg.2384 and peg.1032 and peg.1468 and peg.2952 and peg.1635 and peg.1630 and peg.2919 and peg.1375 and peg.2901 and peg.1031 and peg.1551 and peg.1749 and peg.3412 and peg.2907 and peg.1829 and peg.1440 and peg.3194 and peg.2922 and peg.2889 and peg.3544 and peg.1821 and peg.1780 and peg.3063 and peg.2902 and peg.2926 and peg.1174 and peg.1362 and peg.3259 and peg.3261 and peg.3543 and peg.2843 and peg.1779 and peg.2918 and peg.2917 and peg.2075 and peg.2953 and peg.3360 and peg.2921 and peg.2890 and peg.1795 and peg.2911 and peg.2916 and peg.1748 and peg.2908 and peg.1421 and peg.1441 and peg.1482 and peg.1750 and peg.1194 and peg.2920 and peg.2927 and peg.1387 and peg.1360 and peg.1549 and peg.3267 and peg.3545 and peg.1783 and peg.2928 and peg.2903 and peg.3536 and peg.2899 and peg.1900 and peg.1466) or (peg.3422 and peg.2910 and peg.2909 and peg.2925 and peg.2915 and peg.3530 and peg.2912 and peg.2924 and peg.2923 and peg.2825 and peg.1918 and peg.1494 and peg.2384 and peg.1032 and peg.1468 and peg.2952 and peg.1635 and peg.1630 and peg.2919 and peg.1375 and peg.2901 and peg.1031 and peg.1551 and peg.1749 and peg.3412 and peg.2907 and peg.1829 and peg.1440 and peg.3194 and peg.2922 and peg.2889 and peg.3544 and peg.1821 and peg.1780 and peg.3063 and peg.2902 and peg.2926 and peg.1174 and peg.1362 and peg.3259 and peg.3261 and peg.3543 and peg.2843 and peg.1779 and peg.2918 and peg.2917 and peg.2075 and peg.2953 and peg.3360 and peg.2921 and peg.2890 and peg.1795 and peg.2911 and peg.2916 and peg.1748 and peg.2908 and peg.1421 and peg.1441 and peg.1482 and peg.1750 and peg.1194 and peg.2920 and peg.2927 and peg.1387 and peg.1360 and peg.1549 and peg.3267 and peg.3545 and peg.1783 and peg.2928 and peg.2903 and peg.3536 and peg.2899 and peg.1900 and peg.1466) or (peg.3422 and peg.2910 and peg.2909 and peg.2925 and peg.2915 and peg.3530 and peg.2913 and peg.2924 and peg.2923 and peg.2825 and peg.1918 and peg.1494 and peg.2384 and peg.1032 and peg.1468 and peg.2952 and peg.1635 and peg.1630 and peg.2919 and peg.1375 and peg.2901 and peg.1031 and peg.1551 and peg.1749 and peg.3412 and peg.2907 and peg.1829 and peg.1440 and peg.3194 and peg.2922 and peg.2889 and peg.3544 and peg.1821 and peg.1780 and peg.3063 and peg.2902 and peg.2926 and peg.1174 and peg.1362 and peg.3259 and peg.3261 and peg.3543 and peg.2843 and peg.1779 and peg.2918 and peg.2917 and peg.2075 and peg.2953 and peg.3360 and peg.2921 and peg.2890 and peg.1795 and peg.2911 and peg.2916 and peg.1748 and peg.2908 and peg.1421 and peg.1441 and peg.1482 and peg.1750 and peg.1194 and peg.2920 and peg.2927 and peg.1387 and peg.1360 and peg.1549 and peg.3267 and peg.3545 and peg.1783 and peg.2928 and peg.2903 and peg.3536 and peg.2899 and peg.1900 and peg.1466) or (peg.3422 and peg.2910 and peg.2909 and peg.2925 and peg.2915 and peg.3530 and peg.2912 and peg.2924 and peg.2923 and peg.2825 and peg.1918 and peg.1493 and peg.2385 and peg.1032 and peg.1468 and peg.2952 and peg.1636 and peg.1630 and peg.2919 and peg.1375 and peg.2901 and peg.1031 and peg.1551 and peg.1749 and peg.3412 and peg.2907 and peg.1829 and peg.1440 and peg.3194 and peg.2922 and peg.2889 and peg.3544 and peg.1821 and peg.1780 and peg.3063 and peg.2902 and peg.2926 and peg.1174 and peg.1362 and peg.3259 and peg.3261 and peg.3543 and peg.2843 and peg.1779 and peg.2918 and peg.2917 and peg.2075 and peg.2953 and peg.3360 and peg.2921 and peg.2890 and peg.1795 and peg.2911 and peg.2916 and peg.1748 and peg.2908 and peg.1421 and peg.1441 and peg.1482 and peg.1750 and peg.1194 and peg.2920 and peg.2927 and peg.1387 and peg.1360 and peg.1549 and peg.3267 and peg.3545 and peg.1783 and peg.2928 and peg.2903 and peg.3536 and peg.2899 and peg.1900 and peg.1466) or (peg.3422 and peg.2910 and peg.2909 and peg.2925 and peg.2915 and peg.3530 and peg.2913 and peg.2924 and peg.2923 and peg.2825 and peg.1918 and peg.1493 and peg.2385 and peg.1032 and peg.1468 and peg.2952 and peg.1636 and peg.1630 and peg.2919 and peg.1375 and peg.2901 and peg.1031 and peg.1551 and peg.1749 and peg.3412 and peg.2907 and peg.1829 and peg.1440 and peg.3194 and peg.2922 and peg.2889 and peg.3544 and peg.1821 and peg.1780 and peg.3063 and peg.2902 and peg.2926 and peg.1174 and peg.1362 and peg.3259 and peg.3261 and peg.3543 and peg.2843 and peg.1779 and peg.2918 and peg.2917 and peg.2075 and peg.2953 and peg.3360 and peg.2921 and peg.2890 and peg.1795 and peg.2911 and peg.2916 and peg.1748 and peg.2908 and peg.1421 and peg.1441 and peg.1482 and peg.1750 and peg.1194 and peg.2920 and peg.2927 and peg.1387 and peg.1360 and peg.1549 and peg.3267 and peg.3545 and peg.1783 and peg.2928 and peg.2903 and peg.3536 and peg.2899 and peg.1900 and peg.1466) or (peg.3422 and peg.2910 and peg.2909 and peg.2925 and peg.2915 and peg.3530 and peg.2912 and peg.2924 and peg.2923 and peg.2825 and peg.1918 and peg.1494 and peg.2385 and peg.1032 and peg.1468 and peg.2952 and peg.1636 and peg.1630 and peg.2919 and peg.1375 and peg.2901 and peg.1031 and peg.1551 and peg.1749 and peg.3412 and peg.2907 and peg.1829 and peg.1440 and peg.3194 and peg.2922 and peg.2889 and peg.3544 and peg.1821 and peg.1780 and peg.3063 and peg.2902 and peg.2926 and peg.1174 and peg.1362 and peg.3259 and peg.3261 and peg.3543 and peg.2843 and peg.1779 and peg.2918 and peg.2917 and peg.2075 and peg.2953 and peg.3360 and peg.2921 and peg.2890 and peg.1795 and peg.2911 and peg.2916 and peg.1748 and peg.2908 and peg.1421 and peg.1441 and peg.1482 and peg.1750 and peg.1194 and peg.2920 and peg.2927 and peg.1387 and peg.1360 and peg.1549 and peg.3267 and peg.3545 and peg.1783 and peg.2928 and peg.2903 and peg.3536 and peg.2899 and peg.1900 and peg.1466) or (peg.3422 and peg.2910 and peg.2909 and peg.2925 and peg.2915 and peg.3530 and peg.2913 and peg.2924 and peg.2923 and peg.2825 and peg.1918 and peg.1494 and peg.2385 and peg.1032 and peg.1468 and peg.2952 and peg.1636 and peg.1630 and peg.2919 and peg.1375 and peg.2901 and peg.1031 and peg.1551 and peg.1749 and peg.3412 and peg.2907 and peg.1829 and peg.1440 and peg.3194 and peg.2922 and peg.2889 and peg.3544 and peg.1821 and peg.1780 and peg.3063 and peg.2902 and peg.2926 and peg.1174 and peg.1362 and peg.3259 and peg.3261 and peg.3543 and peg.2843 and peg.1779 and peg.2918 and peg.2917 and peg.2075 and peg.2953 and peg.3360 and peg.2921 and peg.2890 and peg.1795 and peg.2911 and peg.2916 and peg.1748 and peg.2908 and peg.1421 and peg.1441 and peg.1482 and peg.1750 and peg.1194 and peg.2920 and peg.2927 and peg.1387 and peg.1360 and peg.1549 and peg.3267 and peg.3545 and peg.1783 and peg.2928 and peg.2903 and peg.3536 and peg.2899 and peg.1900 and peg.1466) or (peg.3422 and peg.2910 and peg.2909 and peg.2925 and peg.2915 and peg.3530 and peg.2912 and peg.2924 and peg.2923 and peg.2825 and peg.1918 and peg.1493 and peg.2384 and peg.1032 and peg.1468 and peg.2952 and peg.1636 and peg.1630 and peg.2919 and peg.1375 and peg.2901 and peg.1031 and peg.1551 and peg.1749 and peg.3412 and peg.2907 and peg.1829 and peg.1440 and peg.3194 and peg.2922 and peg.2889 and peg.3544 and peg.1821 and peg.1780 and peg.3063 and peg.2902 and peg.2926 and peg.1174 and peg.1362 and peg.3259 and peg.3261 and peg.3543 and peg.2843 and peg.1779 and peg.2918 and peg.2917 and peg.2075 and peg.2953 and peg.3360 and peg.2921 and peg.2890 and peg.1795 and peg.2911 and peg.2916 and peg.1748 and peg.2908 and peg.1421 and peg.1441 and peg.1482 and peg.1750 and peg.1194 and peg.2920 and peg.2927 and peg.1387 and peg.1360 and peg.1549 and peg.3267 and peg.3545 and peg.1783 and peg.2928 and peg.2903 and peg.3536 and peg.2899 and peg.1900 and peg.1466) or (peg.3422 and peg.2910 and peg.2909 and peg.2925 and peg.2915 and peg.3530 and peg.2913 and peg.2924 and peg.2923 and peg.2825 and peg.1918 and peg.1493 and peg.2384 and peg.1032 and peg.1468 and peg.2952 and peg.1636 and peg.1630 and peg.2919 and peg.1375 and peg.2901 and peg.1031 and peg.1551 and peg.1749 and peg.3412 and peg.2907 and peg.1829 and peg.1440 and peg.3194 and peg.2922 and peg.2889 and peg.3544 and peg.1821 and peg.1780 and peg.3063 and peg.2902 and peg.2926 and peg.1174 and peg.1362 and peg.3259 and peg.3261 and peg.3543 and peg.2843 and peg.1779 and peg.2918 and peg.2917 and peg.2075 and peg.2953 and peg.3360 and peg.2921 and peg.2890 and peg.1795 and peg.2911 and peg.2916 and peg.1748 and peg.2908 and peg.1421 and peg.1441 and peg.1482 and peg.1750 and peg.1194 and peg.2920 and peg.2927 and peg.1387 and peg.1360 and peg.1549 and peg.3267 and peg.3545 and peg.1783 and peg.2928 and peg.2903 and peg.3536 and peg.2899 and peg.1900 and peg.1466) or (peg.3422 and peg.2910 and peg.2909 and peg.2925 and peg.2915 and peg.3530 and peg.2912 and peg.2924 and peg.2923 and peg.2825 and peg.1918 and peg.1494 and peg.2384 and peg.1032 and peg.1468 and peg.2952 and peg.1636 and peg.1630 and peg.2919 and peg.1375 and peg.2901 and peg.1031 and peg.1551 and peg.1749 and peg.3412 and peg.2907 and peg.1829 and peg.1440 and peg.3194 and peg.2922 and peg.2889 and peg.3544 and peg.1821 and peg.1780 and peg.3063 and peg.2902 and peg.2926 and peg.1174 and peg.1362 and peg.3259 and peg.3261 and peg.3543 and peg.2843 and peg.1779 and peg.2918 and peg.2917 and peg.2075 and peg.2953 and peg.3360 and peg.2921 and peg.2890 and peg.1795 and peg.2911 and peg.2916 and peg.1748 and peg.2908 and peg.1421 and peg.1441 and peg.1482 and peg.1750 and peg.1194 and peg.2920 and peg.2927 and peg.1387 and peg.1360 and peg.1549 and peg.3267 and peg.3545 and peg.1783 and peg.2928 and peg.2903 and peg.3536 and peg.2899 and peg.1900 and peg.1466) or (peg.3422 and peg.2910 and peg.2909 and peg.2925 and peg.2915 and peg.3530 and peg.2913 and peg.2924 and peg.2923 and peg.2825 and peg.1918 and peg.1494 and peg.2384 and peg.1032 and peg.1468 and peg.2952 and peg.1636 and peg.1630 and peg.2919 and peg.1375 and peg.2901 and peg.1031 and peg.1551 and peg.1749 and peg.3412 and peg.2907 and peg.1829 and peg.1440 and peg.3194 and peg.2922 and peg.2889 and peg.3544 and peg.1821 and peg.1780 and peg.3063 and peg.2902 and peg.2926 and peg.1174 and peg.1362 and peg.3259 and peg.3261 and peg.3543 and peg.2843 and peg.1779 and peg.2918 and peg.2917 and peg.2075 and peg.2953 and peg.3360 and peg.2921 and peg.2890 and peg.1795 and peg.2911 and peg.2916 and peg.1748 and peg.2908 and peg.1421 and peg.1441 and peg.1482 and peg.1750 and peg.1194 and peg.2920 and peg.2927 and peg.1387 and peg.1360 and peg.1549 and peg.3267 and peg.3545 and peg.1783 and peg.2928 and peg.2903 and peg.3536 and peg.2899 and peg.1900 and peg.1466) or (peg.3422 and peg.2910 and peg.2909 and peg.2925 and peg.2915 and peg.3530 and peg.2912 and peg.2924 and peg.2923 and peg.2825 and peg.1918 and peg.1493 and peg.2385 and peg.1032 and peg.1468 and peg.2952 and peg.1635 and peg.1629 and peg.2919 and peg.1375 and peg.2901 and peg.1031 and peg.1551 and peg.1749 and peg.3412 and peg.2907 and peg.1829 and peg.1440 and peg.3194 and peg.2922 and peg.2889 and peg.3544 and peg.1821 and peg.1780 and peg.3063 and peg.2902 and peg.2926 and peg.1173 and peg.1362 and peg.3259 and peg.3261 and peg.2842 and peg.2918 and peg.2917 and peg.2075 and peg.2953 and peg.3360 and peg.2921 and peg.2890 and peg.1795 and peg.2911 and peg.2916 and peg.1747 and peg.2908 and peg.1420 and peg.1441 and peg.1482 and peg.1750 and peg.1194 and peg.2920 and peg.2927 and peg.1387 and peg.1361 and peg.1549 and peg.3267 and peg.3545 and peg.1783 and peg.2928 and peg.2903 and peg.3536 and peg.2899 and peg.1900 and peg.1466) or (peg.3422 and peg.2910 and peg.2909 and peg.2925 and peg.2915 and peg.3530 and peg.2913 and peg.2924 and peg.2923 and peg.2825 and peg.1918 and peg.1493 and peg.2385 and peg.1032 and peg.1468 and peg.2952 and peg.1635 and peg.1629 and peg.2919 and peg.1375 and peg.2901 and peg.1031 and peg.1551 and peg.1749 and peg.3412 and peg.2907 and peg.1829 and peg.1440 and peg.3194 and peg.2922 and peg.2889 and peg.3544 and peg.1821 and peg.1780 and peg.3063 and peg.2902 and peg.2926 and peg.1173 and peg.1362 and peg.3259 and peg.3261 and peg.2842 and peg.2918 and peg.2917 and peg.2075 and peg.2953 and peg.3360 and peg.2921 and peg.2890 and peg.1795 and peg.2911 and peg.2916 and peg.1747 and peg.2908 and peg.1420 and peg.1441 and peg.1482 and peg.1750 and peg.1194 and peg.2920 and peg.2927 and peg.1387 and peg.1361 and peg.1549 and peg.3267 and peg.3545 and peg.1783 and peg.2928 and peg.2903 and peg.3536 and peg.2899 and peg.1900 and peg.1466) or (peg.3422 and peg.2910 and peg.2909 and peg.2925 and peg.2915 and peg.3530 and peg.2912 and peg.2924 and peg.2923 and peg.2825 and peg.1918 and peg.1494 and peg.2385 and peg.1032 and peg.1468 and peg.2952 and peg.1635 and peg.1629 and peg.2919 and peg.1375 and peg.2901 and peg.1031 and peg.1551 and peg.1749 and peg.3412 and peg.2907 and peg.1829 and peg.1440 and peg.3194 and peg.2922 and peg.2889 and peg.3544 and peg.1821 and peg.1780 and peg.3063 and peg.2902 and peg.2926 and peg.1173 and peg.1362 and peg.3259 and peg.3261 and peg.2842 and peg.2918 and peg.2917 and peg.2075 and peg.2953 and peg.3360 and peg.2921 and peg.2890 and peg.1795 and peg.2911 and peg.2916 and peg.1747 and peg.2908 and peg.1420 and peg.1441 and peg.1482 and peg.1750 and peg.1194 and peg.2920 and peg.2927 and peg.1387 and peg.1361 and peg.1549 and peg.3267 and peg.3545 and peg.1783 and peg.2928 and peg.2903 and peg.3536 and peg.2899 and peg.1900 and peg.1466) or (peg.3422 and peg.2910 and peg.2909 and peg.2925 and peg.2915 and peg.3530 and peg.2913 and peg.2924 and peg.2923 and peg.2825 and peg.1918 and peg.1494 and peg.2385 and peg.1032 and peg.1468 and peg.2952 and peg.1635 and peg.1629 and peg.2919 and peg.1375 and peg.2901 and peg.1031 and peg.1551 and peg.1749 and peg.3412 and peg.2907 and peg.1829 and peg.1440 and peg.3194 and peg.2922 and peg.2889 and peg.3544 and peg.1821 and peg.1780 and peg.3063 and peg.2902 and peg.2926 and peg.1173 and peg.1362 and peg.3259 and peg.3261 and peg.2842 and peg.2918 and peg.2917 and peg.2075 and peg.2953 and peg.3360 and peg.2921 and peg.2890 and peg.1795 and peg.2911 and peg.2916 and peg.1747 and peg.2908 and peg.1420 and peg.1441 and peg.1482 and peg.1750 and peg.1194 and peg.2920 and peg.2927 and peg.1387 and peg.1361 and peg.1549 and peg.3267 and peg.3545 and peg.1783 and peg.2928 and peg.2903 and peg.3536 and peg.2899 and peg.1900 and peg.1466) or (peg.3422 and peg.2910 and peg.2909 and peg.2925 and peg.2915 and peg.3530 and peg.2912 and peg.2924 and peg.2923 and peg.2825 and peg.1918 and peg.1493 and peg.2384 and peg.1032 and peg.1468 and peg.2952 and peg.1635 and peg.1629 and peg.2919 and peg.1375 and peg.2901 and peg.1031 and peg.1551 and peg.1749 and peg.3412 and peg.2907 and peg.1829 and peg.1440 and peg.3194 and peg.2922 and peg.2889 and peg.3544 and peg.1821 and peg.1780 and peg.3063 and peg.2902 and peg.2926 and peg.1173 and peg.1362 and peg.3259 and peg.3261 and peg.2842 and peg.2918 and peg.2917 and peg.2075 and peg.2953 and peg.3360 and peg.2921 and peg.2890 and peg.1795 and peg.2911 and peg.2916 and peg.1747 and peg.2908 and peg.1420 and peg.1441 and peg.1482 and peg.1750 and peg.1194 and peg.2920 and peg.2927 and peg.1387 and peg.1361 and peg.1549 and peg.3267 and peg.3545 and peg.1783 and peg.2928 and peg.2903 and peg.3536 and peg.2899 and peg.1900 and peg.1466) or (peg.3422 and peg.2910 and peg.2909 and peg.2925 and peg.2915 and peg.3530 and peg.2913 and peg.2924 and peg.2923 and peg.2825 and peg.1918 and peg.1493 and peg.2384 and peg.1032 and peg.1468 and peg.2952 and peg.1635 and peg.1629 and peg.2919 and peg.1375 and peg.2901 and peg.1031 and peg.1551 and peg.1749 and peg.3412 and peg.2907 and peg.1829 and peg.1440 and peg.3194 and peg.2922 and peg.2889 and peg.3544 and peg.1821 and peg.1780 and peg.3063 and peg.2902 and peg.2926 and peg.1173 and peg.1362 and peg.3259 and peg.3261 and peg.2842 and peg.2918 and peg.2917 and peg.2075 and peg.2953 and peg.3360 and peg.2921 and peg.2890 and peg.1795 and peg.2911 and peg.2916 and peg.1747 and peg.2908 and peg.1420 and peg.1441 and peg.1482 and peg.1750 and peg.1194 and peg.2920 and peg.2927 and peg.1387 and peg.1361 and peg.1549 and peg.3267 and peg.3545 and peg.1783 and peg.2928 and peg.2903 and peg.3536 and peg.2899 and peg.1900 and peg.1466) or (peg.3422 and peg.2910 and peg.2909 and peg.2925 and peg.2915 and peg.3530 and peg.2912 and peg.2924 and peg.2923 and peg.2825 and peg.1918 and peg.1494 and peg.2384 and peg.1032 and peg.1468 and peg.2952 and peg.1635 and peg.1629 and peg.2919 and peg.1375 and peg.2901 and peg.1031 and peg.1551 and peg.1749 and peg.3412 and peg.2907 and peg.1829 and peg.1440 and peg.3194 and peg.2922 and peg.2889 and peg.3544 and peg.1821 and peg.1780 and peg.3063 and peg.2902 and peg.2926 and peg.1173 and peg.1362 and peg.3259 and peg.3261 and peg.2842 and peg.2918 and peg.2917 and peg.2075 and peg.2953 and peg.3360 and peg.2921 and peg.2890 and peg.1795 and peg.2911 and peg.2916 and peg.1747 and peg.2908 and peg.1420 and peg.1441 and peg.1482 and peg.1750 and peg.1194 and peg.2920 and peg.2927 and peg.1387 and peg.1361 and peg.1549 and peg.3267 and peg.3545 and peg.1783 and peg.2928 and peg.2903 and peg.3536 and peg.2899 and peg.1900 and peg.1466) or (peg.3422 and peg.2910 and peg.2909 and peg.2925 and peg.2915 and peg.3530 and peg.2913 and peg.2924 and peg.2923 and peg.2825 and peg.1918 and peg.1494 and peg.2384 and peg.1032 and peg.1468 and peg.2952 and peg.1635 and peg.1629 and peg.2919 and peg.1375 and peg.2901 and peg.1031 and peg.1551 and peg.1749 and peg.3412 and peg.2907 and peg.1829 and peg.1440 and peg.3194 and peg.2922 and peg.2889 and peg.3544 and peg.1821 and peg.1780 and peg.3063 and peg.2902 and peg.2926 and peg.1173 and peg.1362 and peg.3259 and peg.3261 and peg.2842 and peg.2918 and peg.2917 and peg.2075 and peg.2953 and peg.3360 and peg.2921 and peg.2890 and peg.1795 and peg.2911 and peg.2916 and peg.1747 and peg.2908 and peg.1420 and peg.1441 and peg.1482 and peg.1750 and peg.1194 and peg.2920 and peg.2927 and peg.1387 and peg.1361 and peg.1549 and peg.3267 and peg.3545 and peg.1783 and peg.2928 and peg.2903 and peg.3536 and peg.2899 and peg.1900 and peg.1466) or (peg.3422 and peg.2910 and peg.2909 and peg.2925 and peg.2915 and peg.3530 and peg.2912 and peg.2924 and peg.2923 and peg.2825 and peg.1918 and peg.1493 and peg.2385 and peg.1032 and peg.1468 and peg.2952 and peg.1636 and peg.1629 and peg.2919 and peg.1375 and peg.2901 and peg.1031 and peg.1551 and peg.1749 and peg.3412 and peg.2907 and peg.1829 and peg.1440 and peg.3194 and peg.2922 and peg.2889 and peg.3544 and peg.1821 and peg.1780 and peg.3063 and peg.2902 and peg.2926 and peg.1173 and peg.1362 and peg.3259 and peg.3261 and peg.2842 and peg.2918 and peg.2917 and peg.2075 and peg.2953 and peg.3360 and peg.2921 and peg.2890 and peg.1795 and peg.2911 and peg.2916 and peg.1747 and peg.2908 and peg.1420 and peg.1441 and peg.1482 and peg.1750 and peg.1194 and peg.2920 and peg.2927 and peg.1387 and peg.1361 and peg.1549 and peg.3267 and peg.3545 and peg.1783 and peg.2928 and peg.2903 and peg.3536 and peg.2899 and peg.1900 and peg.1466) or (peg.3422 and peg.2910 and peg.2909 and peg.2925 and peg.2915 and peg.3530 and peg.2913 and peg.2924 and peg.2923 and peg.2825 and peg.1918 and peg.1493 and peg.2385 and peg.1032 and peg.1468 and peg.2952 and peg.1636 and peg.1629 and peg.2919 and peg.1375 and peg.2901 and peg.1031 and peg.1551 and peg.1749 and peg.3412 and peg.2907 and peg.1829 and peg.1440 and peg.3194 and peg.2922 and peg.2889 and peg.3544 and peg.1821 and peg.1780 and peg.3063 and peg.2902 and peg.2926 and peg.1173 and peg.1362 and peg.3259 and peg.3261 and peg.2842 and peg.2918 and peg.2917 and peg.2075 and peg.2953 and peg.3360 and peg.2921 and peg.2890 and peg.1795 and peg.2911 and peg.2916 and peg.1747 and peg.2908 and peg.1420 and peg.1441 and peg.1482 and peg.1750 and peg.1194 and peg.2920 and peg.2927 and peg.1387 and peg.1361 and peg.1549 and peg.3267 and peg.3545 and peg.1783 and peg.2928 and peg.2903 and peg.3536 and peg.2899 and peg.1900 and peg.1466) or (peg.3422 and peg.2910 and peg.2909 and peg.2925 and peg.2915 and peg.3530 and peg.2912 and peg.2924 and peg.2923 and peg.2825 and peg.1918 and peg.1494 and peg.2385 and peg.1032 and peg.1468 and peg.2952 and peg.1636 and peg.1629 and peg.2919 and peg.1375 and peg.2901 and peg.1031 and peg.1551 and peg.1749 and peg.3412 and peg.2907 and peg.1829 and peg.1440 and peg.3194 and peg.2922 and peg.2889 and peg.3544 and peg.1821 and peg.1780 and peg.3063 and peg.2902 and peg.2926 and peg.1173 and peg.1362 and peg.3259 and peg.3261 and peg.2842 and peg.2918 and peg.2917 and peg.2075 and peg.2953 and peg.3360 and peg.2921 and peg.2890 and peg.1795 and peg.2911 and peg.2916 and peg.1747 and peg.2908 and peg.1420 and peg.1441 and peg.1482 and peg.1750 and peg.1194 and peg.2920 and peg.2927 and peg.1387 and peg.1361 and peg.1549 and peg.3267 and peg.3545 and peg.1783 and peg.2928 and peg.2903 and peg.3536 and peg.2899 and peg.1900 and peg.1466) or (peg.3422 and peg.2910 and peg.2909 and peg.2925 and peg.2915 and peg.3530 and peg.2913 and peg.2924 and peg.2923 and peg.2825 and peg.1918 and peg.1494 and peg.2385 and peg.1032 and peg.1468 and peg.2952 and peg.1636 and peg.1629 and peg.2919 and peg.1375 and peg.2901 and peg.1031 and peg.1551 and peg.1749 and peg.3412 and peg.2907 and peg.1829 and peg.1440 and peg.3194 and peg.2922 and peg.2889 and peg.3544 and peg.1821 and peg.1780 and peg.3063 and peg.2902 and peg.2926 and peg.1173 and peg.1362 and peg.3259 and peg.3261 and peg.2842 and peg.2918 and peg.2917 and peg.2075 and peg.2953 and peg.3360 and peg.2921 and peg.2890 and peg.1795 and peg.2911 and peg.2916 and peg.1747 and peg.2908 and peg.1420 and peg.1441 and peg.1482 and peg.1750 and peg.1194 and peg.2920 and peg.2927 and peg.1387 and peg.1361 and peg.1549 and peg.3267 and peg.3545 and peg.1783 and peg.2928 and peg.2903 and peg.3536 and peg.2899 and peg.1900 and peg.1466) or (peg.3422 and peg.2910 and peg.2909 and peg.2925 and peg.2915 and peg.3530 and peg.2912 and peg.2924 and peg.2923 and peg.2825 and peg.1918 and peg.1493 and peg.2384 and peg.1032 and peg.1468 and peg.2952 and peg.1636 and peg.1629 and peg.2919 and peg.1375 and peg.2901 and peg.1031 and peg.1551 and peg.1749 and peg.3412 and peg.2907 and peg.1829 and peg.1440 and peg.3194 and peg.2922 and peg.2889 and peg.3544 and peg.1821 and peg.1780 and peg.3063 and peg.2902 and peg.2926 and peg.1173 and peg.1362 and peg.3259 and peg.3261 and peg.2842 and peg.2918 and peg.2917 and peg.2075 and peg.2953 and peg.3360 and peg.2921 and peg.2890 and peg.1795 and peg.2911 and peg.2916 and peg.1747 and peg.2908 and peg.1420 and peg.1441 and peg.1482 and peg.1750 and peg.1194 and peg.2920 and peg.2927 and peg.1387 and peg.1361 and peg.1549 and peg.3267 and peg.3545 and peg.1783 and peg.2928 and peg.2903 and peg.3536 and peg.2899 and peg.1900 and peg.1466) or (peg.3422 and peg.2910 and peg.2909 and peg.2925 and peg.2915 and peg.3530 and peg.2913 and peg.2924 and peg.2923 and peg.2825 and peg.1918 and peg.1493 and peg.2384 and peg.1032 and peg.1468 and peg.2952 and peg.1636 and peg.1629 and peg.2919 and peg.1375 and peg.2901 and peg.1031 and peg.1551 and peg.1749 and peg.3412 and peg.2907 and peg.1829 and peg.1440 and peg.3194 and peg.2922 and peg.2889 and peg.3544 and peg.1821 and peg.1780 and peg.3063 and peg.2902 and peg.2926 and peg.1173 and peg.1362 and peg.3259 and peg.3261 and peg.2842 and peg.2918 and peg.2917 and peg.2075 and peg.2953 and peg.3360 and peg.2921 and peg.2890 and peg.1795 and peg.2911 and peg.2916 and peg.1747 and peg.2908 and peg.1420 and peg.1441 and peg.1482 and peg.1750 and peg.1194 and peg.2920 and peg.2927 and peg.1387 and peg.1361 and peg.1549 and peg.3267 and peg.3545 and peg.1783 and peg.2928 and peg.2903 and peg.3536 and peg.2899 and peg.1900 and peg.1466) or (peg.3422 and peg.2910 and peg.2909 and peg.2925 and peg.2915 and peg.3530 and peg.2912 and peg.2924 and peg.2923 and peg.2825 and peg.1918 and peg.1494 and peg.2384 and peg.1032 and peg.1468 and peg.2952 and peg.1636 and peg.1629 and peg.2919 and peg.1375 and peg.2901 and peg.1031 and peg.1551 and peg.1749 and peg.3412 and peg.2907 and peg.1829 and peg.1440 and peg.3194 and peg.2922 and peg.2889 and peg.3544 and peg.1821 and peg.1780 and peg.3063 and peg.2902 and peg.2926 and peg.1173 and peg.1362 and peg.3259 and peg.3261 and peg.2842 and peg.2918 and peg.2917 and peg.2075 and peg.2953 and peg.3360 and peg.2921 and peg.2890 and peg.1795 and peg.2911 and peg.2916 and peg.1747 and peg.2908 and peg.1420 and peg.1441 and peg.1482 and peg.1750 and peg.1194 and peg.2920 and peg.2927 and peg.1387 and peg.1361 and peg.1549 and peg.3267 and peg.3545 and peg.1783 and peg.2928 and peg.2903 and peg.3536 and peg.2899 and peg.1900 and peg.1466) or (peg.3422 and peg.2910 and peg.2909 and peg.2925 and peg.2915 and peg.3530 and peg.2913 and peg.2924 and peg.2923 and peg.2825 and peg.1918 and peg.1494 and peg.2384 and peg.1032 and peg.1468 and peg.2952 and peg.1636 and peg.1629 and peg.2919 and peg.1375 and peg.2901 and peg.1031 and peg.1551 and peg.1749 and peg.3412 and peg.2907 and peg.1829 and peg.1440 and peg.3194 and peg.2922 and peg.2889 and peg.3544 and peg.1821 and peg.1780 and peg.3063 and peg.2902 and peg.2926 and peg.1173 and peg.1362 and peg.3259 and peg.3261 and peg.2842 and peg.2918 and peg.2917 and peg.2075 and peg.2953 and peg.3360 and peg.2921 and peg.2890 and peg.1795 and peg.2911 and peg.2916 and peg.1747 and peg.2908 and peg.1420 and peg.1441 and peg.1482 and peg.1750 and peg.1194 and peg.2920 and peg.2927 and peg.1387 and peg.1361 and peg.1549 and peg.3267 and peg.3545 and peg.1783 and peg.2928 and peg.2903 and peg.3536 and peg.2899 and peg.1900 and peg.1466) or (peg.3422 and peg.2910 and peg.2909 and peg.2925 and peg.2915 and peg.3530 and peg.2912 and peg.2924 and peg.2923 and peg.2825 and peg.1918 and peg.1493 and peg.2385 and peg.1032 and peg.1468 and peg.2952 and peg.1635 and peg.1630 and peg.2919 and peg.1375 and peg.2901 and peg.1031 and peg.1551 and peg.1749 and peg.3412 and peg.2907 and peg.1829 and peg.1440 and peg.3194 and peg.2922 and peg.2889 and peg.3544 and peg.1821 and peg.1780 and peg.3063 and peg.2902 and peg.2926 and peg.1173 and peg.1362 and peg.3259 and peg.3261 and peg.2842 and peg.2918 and peg.2917 and peg.2075 and peg.2953 and peg.3360 and peg.2921 and peg.2890 and peg.1795 and peg.2911 and peg.2916 and peg.1747 and peg.2908 and peg.1420 and peg.1441 and peg.1482 and peg.1750 and peg.1194 and peg.2920 and peg.2927 and peg.1387 and peg.1361 and peg.1549 and peg.3267 and peg.3545 and peg.1783 and peg.2928 and peg.2903 and peg.3536 and peg.2899 and peg.1900 and peg.1466) or (peg.3422 and peg.2910 and peg.2909 and peg.2925 and peg.2915 and peg.3530 and peg.2913 and peg.2924 and peg.2923 and peg.2825 and peg.1918 and peg.1493 and peg.2385 and peg.1032 and peg.1468 and peg.2952 and peg.1635 and peg.1630 and peg.2919 and peg.1375 and peg.2901 and peg.1031 and peg.1551 and peg.1749 and peg.3412 and peg.2907 and peg.1829 and peg.1440 and peg.3194 and peg.2922 and peg.2889 and peg.3544 and peg.1821 and peg.1780 and peg.3063 and